One subsystem of model_Lplantarum_sampler (BioSystemsUM/merlinv4_paper), a genome-scale metabolic model of Lactiplantibacillus plantarum WCFS1: 3 reactions and 1 gene.

reaction | equation | compartment | EC | gene rule | PMID
L-Valine + 2-Oxoglutarate <=> 3-Methyl-2-oxobutanoic acid + L-Glutamate | 2-Oxoglutarate + L-Valine <=> L-Glutamate + 3-Methyl-2-oxobutanoic acid | inside | 2.6.1.42, 2.6.1.6 | lp_2390 | -
L-Leucine + 2-Oxoglutarate <=> 4-Methyl-2-oxopentanoate + L-Glutamate | L-Leucine + 2-Oxoglutarate <=> L-Glutamate + 4-Methyl-2-oxopentanoate | inside | 2.6.1.42, 2.6.1.67, 2.6.1.6 | lp_2390 | -
L-Isoleucine + 2-Oxoglutarate <=> (S)-3-Methyl-2-oxopentanoic acid + L-Glutamate | L-Isoleucine + 2-Oxoglutarate <=> L-Glutamate + (S)-3-Methyl-2-oxopentanoic acid | inside | 2.6.1.42 | lp_2390 | -

Subsystem: Glucosinolate biosynthesis